purine ribonucleosides degradation in Ectocarpus
Subsystem of phaeogem Ectocarpus sp3 FEMALE, a genome-scale metabolic model of Ectocarpus. It holds 6 reactions and 10 genes.

reaction | equation | compartment | EC | gene rule | PMID
adenosine deaminase | adenosine + H2O + H+ → inosine + ammonium | cytosol | - | (Ecto_sp3_F_contig4872_12287_1) or (Ecto_sp3_F_contig495_12406_1) or (Ecto_sp3_F_contig3127_9115_1) or (Ecto_sp3_F_contig361_10092_1) or (Ecto_sp3_F_contig8204_16401_1) or (Ecto_sp3_F_contig13028_2333_1) | -
inosine:orthophosphate ribosyltransferase | inosine + phosphate ⇌ hypoxanthine + α-D-ribose-1-phosphate | cytosol | - | Ecto_sp3_F_contig44091_11476_1 | -
Adenosine:orthophosphate ribosyltransferase | adenosine + phosphate ⇌ adenine + α-D-ribose-1-phosphate | cytosol | - | Ecto_sp3_F_contig44091_11476_1 | -
D-Ribose 1,5-phosphomutase | α-D-ribose-1-phosphate ⇌ D-ribose 5-phosphate | cytosol | - | (Ecto_sp3_F_contig20458_6094_1) or (Ecto_sp3_F_contig17384_4783_1 and Ecto_sp3_F_contig20458_6094_1) or (Ecto_sp3_F_contig51774_12765_1) | -
guanosine:orthophosphate ribosyltransferase | guanosine + phosphate ⇌ guanine + α-D-ribose-1-phosphate | cytosol | - | Ecto_sp3_F_contig44091_11476_1 | -
Xanthosine:orthophosphate ribosyltransferase | xanthosine + phosphate ⇌ xanthine + α-D-ribose-1-phosphate | cytosol | - | Ecto_sp3_F_contig44091_11476_1 | -